BiGGr 562_45686: Reactions with no subsystem (part 1 of 4)
Organism: Escherichia coli (genome 562.45686)
578 reactions and 247 genes.

reaction | equation | compartment | EC | gene rule | PMID
Glycogen synthase (ADPGlc) | ADP alpha-D-glucoside(2-) => ADP(3-) + Glycogen + hydron | cytosol | - | BEMMPKNA_00293 | -
Glycogen phosphorylase | Glycogen + phosphate => D-glucopyranose 1-phosphate(2-) | cytosol | - | BEMMPKNA_00294 or BEMMPKNA_00308 | -
Maltodextrin phosphorylase (maltoheptaose) | Maltoheptaose + phosphate <=> D-glucopyranose 1-phosphate(2-) + Maltohexaose | cytosol | - | BEMMPKNA_00308 | -
Maltodextrin phosphorylase (maltohexaose) | Maltohexaose + phosphate <=> D-glucopyranose 1-phosphate(2-) + Maltopentaose | cytosol | - | BEMMPKNA_00308 | -
Maltodextrin glucosidase (maltopentaose) | H2O + Maltopentaose => D-glucopyranose + Maltotetraose | cytosol | - | BEMMPKNA_03309 | -
Maltodextrin glucosidase (maltotetraose) | H2O + Maltotetraose => D-glucopyranose + Maltotriose | cytosol | - | BEMMPKNA_03309 | -
Maltodextrin glucosidase (maltotriose) | H2O + Maltotriose => D-glucopyranose + maltose | cytosol | - | BEMMPKNA_03309 | -
Amylomaltase (maltopentaose) | maltose + Maltopentaose => D-glucopyranose + Maltohexaose | cytosol | - | BEMMPKNA_00309 | -
Maltodextrin glucosidase (maltohexaose) | H2O + Maltohexaose => D-glucopyranose + Maltopentaose | cytosol | - | BEMMPKNA_03309 | -
Maltodextrin phosphorylase (maltopentaose) | Maltopentaose + phosphate <=> D-glucopyranose 1-phosphate(2-) + Maltotetraose | cytosol | - | BEMMPKNA_00308 | -
Amylomaltase (maltotetraose) | maltose + Maltotetraose => D-glucopyranose + Maltopentaose | cytosol | - | BEMMPKNA_00309 | -
Amylomaltase (maltohexaose) | maltose + Maltohexaose => D-glucopyranose + Maltoheptaose | cytosol | - | BEMMPKNA_00309 | -
Maltodextrin glucosidase (maltoheptaose) | H2O + Maltoheptaose => D-glucopyranose + Maltohexaose | cytosol | - | BEMMPKNA_03309 | -
Amylomaltase (maltotriose) | maltose + Maltotriose => D-glucopyranose + Maltotetraose | cytosol | - | BEMMPKNA_00309 | -
1,4-alpha-glucan branching enzyme (glycogen -> bglycogen) | Glycogen => Branching glycogen | cytosol | - | BEMMPKNA_00290 | -
Glycogen phosphorylase | Branching glycogen + phosphate => D-glucopyranose 1-phosphate(2-) | cytosol | - | BEMMPKNA_00308 or BEMMPKNA_00294 | -
1,4-alpha-glucan branching enzyme (glycogen -> bglycogen) | Branching glycogen => Glycogen | cytosol | - | BEMMPKNA_00291 | -
Biomass reaction | 0.000223 (6R)-10-formyltetrahydrofolate(2-) [cytosol] + 0.000223 2-demethylmenaquinol-8 [cytosol] + 2.5e-05 di-mu-sulfido-diiron(2+) [cytosol] + 0.000248 tetra-mu3-sulfido-tetrairon(2+) [cytosol] + 0.000223 5-Methyltetrahydrofolate [cytosol] + 0.000279 acetyl-CoA(4-) [cytosol] + 0.000223 cobamamide [cytosol] + 0.499149 L-alanine [cytosol] + 0.000223 (S)-S-adenosyl-L-methionine [cytosol] + 0.28742 L-argininium(1+) [cytosol] + 0.234232 L-asparagine [cytosol] + 0.234232 L-aspartate(1-) [cytosol] + 75.5522 ATP(4-) [cytosol] + 2e-06 biotinate [cytosol] + 0.004952 calcium(2+) [cytosol] + 0.000223 chorismate(2-) [cytosol] + 0.004952 chloride [cytosol] + 0.002944 Cardiolipin (tetrahexadecanoyl, n-C16:0) [periplasm] + 0.00229 Cardiolipin (tetrahexadec-9-enoyl, n-C16:1) [periplasm] + 0.00118 Cardiolipin (tetraoctadec-11-enoyl, n-C18:1) [periplasm] + 0.000168 coenzyme A(4-) [cytosol] + 2.4e-05 cobalt(2+) [cytosol] + 0.008151 Core oligosaccharide lipid A [extracellular space] + 0.129799 CTP(4-) [cytosol] + 0.000674 copper(2+) [cytosol] + 0.088988 L-cysteine zwitterion [cytosol] + 0.024805 dATP(4-) [cytosol] + 0.025612 dCTP(4-) [cytosol] + 0.025612 dGTP(4-) [cytosol] + 0.024805 dTTP(4-) [cytosol] + 0.000223 enterobactin [cytosol] + 0.000223 FAD [cytosol] + 0.006388 iron(2+) [cytosol] + 0.007428 iron(3+) [cytosol] + 0.255712 L-glutamine [cytosol] + 0.255712 L-glutamate(1-) [cytosol] + 0.595297 glycine [cytosol] + 0.154187 Glycogen [cytosol] + 0.000223 glutathionate(1-) [cytosol] + 0.209121 GTP(4-) [cytosol] + 70.0288 H2O [cytosol] + 0.000223 ferroheme o(2-) [cytosol] + 0.092056 L-histidine zwitterion [cytosol] + 0.282306 L-isoleucine zwitterion [cytosol] + 0.18569 potassium(1+) [cytosol] + 0.437778 L-leucine zwitterion [cytosol] + 3e-06 Lipoate (protein bound) [cytosol] + 0.333448 L-lysinium(1+) [cytosol] + 3.1e-05 malonyl-CoA(5-) [cytosol] + 0.149336 L-methionine [cytosol] + 0.008253 magnesium(2+) [cytosol] + 0.000223 (6R)-5,10-methylenetetrahydrofolate(2-) [cytosol] + 0.000658 manganese(2+) [cytosol] + 7e-06 molybdate [cytosol] + 7e-06 Molybdopterin cytosine dinucleotide [cytosol] + 7e-06 Molybdopterin guanine dinucleotide [cytosol] + 0.000223 menaquinol-8 [cytosol] + 0.001345 Two linked disacharide tripeptide murein units (uncrosslinked, middle of chain) [periplasm] + 0.000605 Two disacharide linked murein units, tripeptide crosslinked tetrapeptide (A2pm->D-ala) (middle of chain) [periplasm] + 0.005381 Two linked disacharide tetrapeptide murein units (uncrosslinked, middle of chain) [periplasm] + 0.005448 Two disacharide linked murein units, tetrapeptide corsslinked tetrapeptide (A2pm->D-ala) (middle of chain) [periplasm] + 0.000673 Three disacharide linked murein units (tetrapeptide crosslinked tetrapeptide (A2pm->D-ala) & tetrapeptide corsslinked tetrapeptide (A2pm->D-ala)) (middle of chain) [periplasm] + 0.001787 NAD(1-) [cytosol] + 4.5e-05 NADH(2-) [cytosol] + 0.000112 NADP(3-) [cytosol] + 0.000335 NADPH(4-) [cytosol] + 0.012379 ammonium [cytosol] + 0.000307 nickel(2+) [cytosol] + 0.044164 1,2-dihexadecanoyl-sn-glycero-3-phosphoethanolamine zwitterion [periplasm] + 0.03435 Phosphatidylethanolamine (dihexadec-9enoyl, n-C16:1) [periplasm] + 0.017704 Phosphatidylethanolamine (dioctadec-11-enoyl, n-C18:1) [periplasm] + 0.010599 Phosphatidylglycerol (dihexadecanoyl, n-C16:0) [periplasm] + 0.008244 Phosphatidylglycerol (dihexadec-9-enoyl, n-C16:1) [periplasm] + 0.004249 Phosphatidylglycerol (dioctadec-11-enoyl, n-C18:1) [periplasm] + 0.180021 L-phenylalanine zwitterion [cytosol] + 0.000223 ferroheme b(2-) [cytosol] + 0.214798 L-proline [cytosol] + 0.03327 1,4-butanediammonium [cytosol] + 0.000223 pyridoxal 5'-phosphate(2-) [cytosol] + 0.000223 ubiquinol-8 [cytosol] + 0.000223 riboflavin [cytosol] + 0.209684 L-serine [cytosol] + 0.000223 siroheme(8-) [cytosol] + 0.004126 sulfate [cytosol] + 0.006744 spermidine(3+) [cytosol] + 9.8e-05 succinyl-CoA(5-) [cytosol] + 0.000223 (6S)-5,6,7,8-tetrahydrofolate(2-) [cytosol] + 0.000223 thiamine(1+) diphosphate(3-) [cytosol] + 0.246506 L-threonine zwitterion [cytosol] + 0.055234 L-tryptophan zwitterion [cytosol] + 0.133993 L-tyrosine [cytosol] + 5.5e-05 ditrans,polycis-undecaprenyl diphosphate(3-) [cytosol] + 0.140101 UTP(4-) [cytosol] + 0.411184 L-valine zwitterion [cytosol] + 0.000324 zinc(2+) [cytosol] => 75.3772 ADP(3-) [cytosol] + 75.3772 hydron [cytosol] + 75.3732 phosphate [cytosol] + 0.749831 diphosphate(3-) [cytosol] | several | - | - | -
Ribonucleoside-diphosphate reductase (ADP) | ADP(3-) + Reduced thioredoxin => dADP(3-) + H2O + Oxidized thioredoxin | cytosol | - | (BEMMPKNA_01115 and BEMMPKNA_01471 and BEMMPKNA_01470) or (BEMMPKNA_04332 and BEMMPKNA_01471 and BEMMPKNA_01470) | -
Thioredoxin reductase (NADPH) | hydron + NADPH(4-) + Oxidized thioredoxin => NADP(3-) + Reduced thioredoxin | cytosol | - | (BEMMPKNA_02805 and BEMMPKNA_04332) or (BEMMPKNA_01115 and BEMMPKNA_02805) | -
Ribonucleoside-diphosphate reductase (CDP) | CDP(3-) + Reduced thioredoxin => dCDP(3-) + H2O + Oxidized thioredoxin | cytosol | - | (BEMMPKNA_04332 and BEMMPKNA_01471 and BEMMPKNA_01470) or (BEMMPKNA_01115 and BEMMPKNA_01471 and BEMMPKNA_01470) | -
Ribonucleoside-diphosphate reductase (UDP) | Reduced thioredoxin + UDP(3-) => dUDP(3-) + H2O + Oxidized thioredoxin | cytosol | - | (BEMMPKNA_04332 and BEMMPKNA_01471 and BEMMPKNA_01470) or (BEMMPKNA_01471 and BEMMPKNA_01470 and BEMMPKNA_01115) | -
Phosphoadenylyl-sulfate reductase (thioredoxin) | 3'-phosphonato-5'-adenylyl sulfate(4-) + Reduced thioredoxin => 2 hydron + adenosine 3',5'-bismonophosphate(4-) + sulfite + Oxidized thioredoxin | cytosol | - | (BEMMPKNA_01115 and BEMMPKNA_00923) or (BEMMPKNA_04332 and BEMMPKNA_00923) | -
FMN adenylyltransferase | ATP(4-) + FMN + hydron => FAD + diphosphate(3-) | cytosol | - | BEMMPKNA_03669 | -
Glutamyl-tRNA reductase | L-Glutamyl-tRNA(Glu) + hydron + NADPH(4-) => (S)-4-amino-5-oxopentanoic acid + NADP(3-) + TRNA (Glu) | cytosol | - | BEMMPKNA_02507 | -
Glutamyl-tRNA synthetase | ATP(4-) + L-glutamate(1-) + TRNA (Glu) => adenosine 5'-monophosphate(2-) + L-Glutamyl-tRNA(Glu) + diphosphate(3-) | cytosol | - | BEMMPKNA_01321 | -
glutamate dehydrogenase (NADP) | L-glutamate(1-) + H2O + NADP(3-) <=> 2-oxoglutarate(2-) + hydron + NADPH(4-) + ammonium | cytosol | - | BEMMPKNA_01960 or (BEMMPKNA_00517 and BEMMPKNA_00518) | -
Beta-ketoacyl-ACP synthase | Acetyl-ACP + hydron + Malonyl-[acyl-carrier protein] => Acyl carrier protein + Acetoacetyl-ACP + CO2 | cytosol | - | BEMMPKNA_01381 or BEMMPKNA_02604 | -
Acyl-[acyl-carrier-protein] synthetase (n-C14:0) | Acyl carrier protein + ATP(4-) + tetradecanoate => adenosine 5'-monophosphate(2-) + Myristoyl-ACP (n-C14:0ACP) + diphosphate(3-) | cytosol | - | BEMMPKNA_02605 and BEMMPKNA_00848 | -
Endotoxin Synthesis (myristoyl transferase) | KDO(2)-lipid IV(A) with laurate + Myristoyl-ACP (n-C14:0ACP) => Acyl carrier protein + (Kdo)2-lipid A(6-) (E. coli) | cytosol | - | BEMMPKNA_01859 | -
Malonyl-CoA-ACP transacylase | Acyl carrier protein + malonyl-CoA(5-) <=> coenzyme A(4-) + Malonyl-[acyl-carrier protein] | cytosol | - | BEMMPKNA_02605 and BEMMPKNA_02607 | -
Malonyl-ACP decarboxylase | hydron + Malonyl-[acyl-carrier protein] => Acetyl-ACP + CO2 | cytosol | - | BEMMPKNA_01381 | -
Acetyl-CoA ACP transacylase | Acyl carrier protein + acetyl-CoA(4-) <=> Acetyl-ACP + coenzyme A(4-) | cytosol | - | BEMMPKNA_02605 and BEMMPKNA_02608 | -
Acyl-carrier protein synthase | Apoprotein + coenzyme A(4-) => Acyl carrier protein + hydron + adenosine 3',5'-bismonophosphate(4-) | cytosol | - | BEMMPKNA_01134 or BEMMPKNA_00249 | -
Acyl-[acyl-carrier-protein] synthetase  (n-C14:1) | Acyl carrier protein + ATP(4-) + myristoleate => adenosine 5'-monophosphate(2-) + diphosphate(3-) + Cis-tetradec-7-enoyl-[acyl-carrier protein] (n-C14:1) | cytosol | - | BEMMPKNA_02605 and BEMMPKNA_00848 | -
3-oxoacyl-[acyl-carrier-protein] synthase (n-C16:1) | hydron + Malonyl-[acyl-carrier protein] + Cis-tetradec-7-enoyl-[acyl-carrier protein] (n-C14:1) => 3-oxo-cis-palm-9-eoyl-[acyl-carrier protein] + Acyl carrier protein + CO2 | cytosol | - | BEMMPKNA_01381 | -
3-oxoacyl-[acyl-carrier-protein] reductase (n-C16:1) | 3-oxo-cis-palm-9-eoyl-[acyl-carrier protein] + hydron + NADPH(4-) => (R)-3-hydroxy-cis-palm-9-eoyl-[acyl-carrier protein] + NADP(3-) | cytosol | - | BEMMPKNA_02606 | -
3-hydroxyacyl-[acyl-carrier-protein] dehydratase (n-C16:1) | (R)-3-hydroxy-cis-palm-9-eoyl-[acyl-carrier protein] => H2O + Trans-3-cis-9-palmitoleoyl-[acyl-carrier protein] | cytosol | - | BEMMPKNA_02736 or BEMMPKNA_03523 | -
Enoyl-[acyl-carrier-protein] reductase (NADH) (n-C16:1) | hydron + NADH(2-) + Trans-3-cis-9-palmitoleoyl-[acyl-carrier protein] => Cis-hexadec-9-enoyl-[acyl-carrier protein] (n-C16:1) + NAD(1-) | cytosol | - | BEMMPKNA_02423 | -
Endotoxin Synthesis (palmitoleoyl ACP) | Cis-hexadec-9-enoyl-[acyl-carrier protein] (n-C16:1) + (KDO)2-lipid IVA(6-) => Acyl carrier protein + KDO(2)-lipid IV(A) with palmitoleoyl | cytosol | - | BEMMPKNA_01341 | -
Acyl-[acyl-carrier-protein] synthetase  (n-C16:0) | Acyl carrier protein + ATP(4-) + hexadecanoate => adenosine 5'-monophosphate(2-) + Palmitoyl-ACP (n-C16:0ACP) + diphosphate(3-) | cytosol | - | BEMMPKNA_02605 and BEMMPKNA_00848 | -
Glycerol-3-phosphate acyltransferase (C16:0) | sn-glycerol 3-phosphate(2-) + Palmitoyl-ACP (n-C16:0ACP) => 1-palmitoyl-sn-glycerol 3-phosphate(2-) + Acyl carrier protein | cytosol | - | BEMMPKNA_02605 and BEMMPKNA_04045 | -
1-hexadecanoyl-sn-glycerol 3-phosphate O-acyltransferase (n-C16:0) | 1-palmitoyl-sn-glycerol 3-phosphate(2-) + Palmitoyl-ACP (n-C16:0ACP) => Acyl carrier protein + 1,2-dihexadecanoyl-sn-glycerol-3-phosphate(2-) | cytosol | - | BEMMPKNA_00710 | -
Acyl-[acyl-carrier-protein] synthetase  (n-C16:1) | Acyl carrier protein + ATP(4-) + palmitoleate => adenosine 5'-monophosphate(2-) + Cis-hexadec-9-enoyl-[acyl-carrier protein] (n-C16:1) + diphosphate(3-) | cytosol | - | BEMMPKNA_00848 and BEMMPKNA_02605 | -
3-oxoacyl-[acyl-carrier-protein] synthase (n-C18:1) | hydron + Cis-hexadec-9-enoyl-[acyl-carrier protein] (n-C16:1) + Malonyl-[acyl-carrier protein] => 3-oxo-cis-vacc-11-enoyl-[acyl-carrier protein] + Acyl carrier protein + CO2 | cytosol | - | BEMMPKNA_02604 | -
3-oxoacyl-[acyl-carrier-protein] reductase (n-C18:1) | 3-oxo-cis-vacc-11-enoyl-[acyl-carrier protein] + hydron + NADPH(4-) => (R)-3-hydroxy-cis-vacc-11-enoyl-[acyl-carrier protein] + NADP(3-) | cytosol | - | BEMMPKNA_02606 | -
3-hydroxyacyl-[acyl-carrier-protein] dehydratase (n-C18:1) | (R)-3-hydroxy-cis-vacc-11-enoyl-[acyl-carrier protein] => H2O + Trans-3-cis-11-vacceoyl-[acyl-carrier protein] | cytosol | - | BEMMPKNA_02736 or BEMMPKNA_03523 | -
Enoyl-[acyl-carrier-protein] reductase (NADH) (n-C18:1) | hydron + NADH(2-) + Trans-3-cis-11-vacceoyl-[acyl-carrier protein] => NAD(1-) + Cis-octadec-11-enoyl-[acyl-carrier protein] (n-C18:1) | cytosol | - | BEMMPKNA_02423 | -
Glycerol-3-phosphate acyltransferase (C18:1) | sn-glycerol 3-phosphate(2-) + Cis-octadec-11-enoyl-[acyl-carrier protein] (n-C18:1) => 1-octadec-11-enoyl-sn-glycerol 3-phosphate + Acyl carrier protein | cytosol | - | BEMMPKNA_02605 and BEMMPKNA_04045 | -
1-octadec-7-enoyl-sn-glycerol 3-phosphate O-acyltransferase (n-C18:1) | 1-octadec-11-enoyl-sn-glycerol 3-phosphate + Cis-octadec-11-enoyl-[acyl-carrier protein] (n-C18:1) => Acyl carrier protein + 1,2-dioctadec-11-enoyl-sn-glycerol 3-phosphate | cytosol | - | BEMMPKNA_00710 | -
UDP-N-acetylglucosamine acyltransferase | (R)-3-Hydroxytetradecanoyl-[acyl-carrier protein] + UDP-N-acetyl-alpha-D-glucosamine(2-) <=> Acyl carrier protein + UDP-3-O-[(3R)-3-hydroxytetradecanoyl]-N-acetylglucosamine(2-) | cytosol | - | BEMMPKNA_02605 and BEMMPKNA_03522 | -
Acyl-[acyl-carrier-protein] synthetase  (n-C18:1) | Acyl carrier protein + ATP(4-) + oleate => adenosine 5'-monophosphate(2-) + Cis-octadec-11-enoyl-[acyl-carrier protein] (n-C18:1) + diphosphate(3-) | cytosol | - | BEMMPKNA_02605 and BEMMPKNA_00848 | -
Acyl-(acyl carrier protein):phosphate acyltransferase (C18:1) | hydron + Cis-octadec-11-enoyl-[acyl-carrier protein] (n-C18:1) + phosphate => Acyl carrier protein + Octadecanoyl-phosphate (n-C18:1) | cytosol | - | BEMMPKNA_02605 and BEMMPKNA_02609 | -
Acyl-[acyl-carrier-protein] synthetase  (n-C10:0) | Acyl carrier protein + ATP(4-) + decanoate => adenosine 5'-monophosphate(2-) + Decanoyl-ACP (n-C10:0ACP) + diphosphate(3-) | cytosol | - | BEMMPKNA_02605 and BEMMPKNA_00848 | -
3-oxoacyl-[acyl-carrier-protein] synthase (n-C12:0) | Decanoyl-ACP (n-C10:0ACP) + hydron + Malonyl-[acyl-carrier protein] => 3-Oxododecanoyl-[acyl-carrier protein] + Acyl carrier protein + CO2 | cytosol | - | BEMMPKNA_02604 or BEMMPKNA_01381 | -
3-oxoacyl-[acyl-carrier-protein] reductase (n-C12:0) | 3-Oxododecanoyl-[acyl-carrier protein] + hydron + NADPH(4-) <=> (R)-3-Hydroxydodecanoyl-[acyl-carrier protein] + NADP(3-) | cytosol | - | BEMMPKNA_02606 | -
3-hydroxyacyl-[acyl-carrier-protein] dehydratase (n-C12:0) | (R)-3-Hydroxydodecanoyl-[acyl-carrier protein] => H2O + Trans-Dodec-2-enoyl-[acyl-carrier protein] | cytosol | - | BEMMPKNA_03523 or BEMMPKNA_02736 | -
Enoyl-[acyl-carrier-protein] reductase (NADPH) (n-C12:0) | hydron + NADPH(4-) + Trans-Dodec-2-enoyl-[acyl-carrier protein] => Dodecanoyl-ACP (n-C12:0ACP) + NADP(3-) | cytosol | - | BEMMPKNA_02423 | -
Endotoxin Synthesis (lauroyl transferase) | Dodecanoyl-ACP (n-C12:0ACP) + (KDO)2-lipid IVA(6-) => Acyl carrier protein + KDO(2)-lipid IV(A) with laurate | cytosol | - | BEMMPKNA_02644 | -
Acyl-[acyl-carrier-protein] synthetase  (n-C8:0) | Acyl carrier protein + ATP(4-) + octanoate => adenosine 5'-monophosphate(2-) + Octanoyl-ACP (n-C8:0ACP) + diphosphate(3-) | cytosol | - | BEMMPKNA_02605 and BEMMPKNA_00848 | -
3-oxoacyl-[acyl-carrier-protein] synthase (n-C10:0) | hydron + Malonyl-[acyl-carrier protein] + Octanoyl-ACP (n-C8:0ACP) => 3-Oxodecanoyl-[acyl-carrier protein] + Acyl carrier protein + CO2 | cytosol | - | BEMMPKNA_01381 or BEMMPKNA_02604 | -
3-oxoacyl-[acyl-carrier-protein] reductase (n-C10:0) | 3-Oxodecanoyl-[acyl-carrier protein] + hydron + NADPH(4-) <=> (R)-3-Hydroxydecanoyl-[acyl-carrier protein] + NADP(3-) | cytosol | - | BEMMPKNA_02606 | -
3-hydroxyacyl-[acyl-carrier-protein] dehydratase (n-C10:0) | (R)-3-Hydroxydecanoyl-[acyl-carrier protein] => H2O + Trans-Dec-2-enoyl-[acyl-carrier protein] | cytosol | - | BEMMPKNA_02736 or BEMMPKNA_03523 | -
Trans-2-decenoyl-ACP isomerase | Trans-Dec-2-enoyl-[acyl-carrier protein] <=> Cis-dec-3-enoyl-[acyl-carrier protein] (n-C10:1) | cytosol | - | BEMMPKNA_02736 | -
3-oxoacyl-[acyl-carrier-protein] synthase (n-C12:1) | Cis-dec-3-enoyl-[acyl-carrier protein] (n-C10:1) + hydron + Malonyl-[acyl-carrier protein] => 3-oxo-cis-dodec-5-enoyl-[acyl-carrier protein] + Acyl carrier protein + CO2 | cytosol | - | BEMMPKNA_01381 | -
3-oxoacyl-[acyl-carrier-protein] reductase (n-C12:1) | 3-oxo-cis-dodec-5-enoyl-[acyl-carrier protein] + hydron + NADPH(4-) => (R)-3-hydroxy-cis-dodec-5-enoyl-[acyl-carrier protein] + NADP(3-) | cytosol | - | BEMMPKNA_02606 | -
3-hydroxyacyl-[acyl-carrier-protein] dehydratase (n-C12:1) | (R)-3-hydroxy-cis-dodec-5-enoyl-[acyl-carrier protein] => H2O + Trans-3-cis-5-dodecenoyl-[acyl-carrier protein] | cytosol | - | BEMMPKNA_02736 or BEMMPKNA_03523 | -
Enoyl-[acyl-carrier-protein] reductase (NADPH) (n-C12:1) | hydron + NADPH(4-) + Trans-3-cis-5-dodecenoyl-[acyl-carrier protein] => Cis-dodec-5-enoyl-[acyl-carrier protein] (n-C12:1) + NADP(3-) | cytosol | - | BEMMPKNA_02423 | -
3-oxoacyl-[acyl-carrier-protein] synthase (n-C14:1) | Cis-dodec-5-enoyl-[acyl-carrier protein] (n-C12:1) + hydron + Malonyl-[acyl-carrier protein] => 3-oxo-cis-myristol-7-eoyl-[acyl-carrier protein] + Acyl carrier protein + CO2 | cytosol | - | BEMMPKNA_01381 | -
3-oxoacyl-[acyl-carrier-protein] reductase (n-C14:1) | 3-oxo-cis-myristol-7-eoyl-[acyl-carrier protein] + hydron + NADPH(4-) => (R)-3-hydroxy-cis-myristol-7-eoyl-[acyl-carrier protein] + NADP(3-) | cytosol | - | BEMMPKNA_02606 | -
3-hydroxyacyl-[acyl-carrier-protein] dehydratase (n-C14:1) | (R)-3-hydroxy-cis-myristol-7-eoyl-[acyl-carrier protein] => H2O + Trans-3-cis-7-myristoleoyl-[acyl-carrier protein] | cytosol | - | BEMMPKNA_02736 or BEMMPKNA_03523 | -
Enoyl-[acyl-carrier-protein] reductase (NADPH) (n-C14:1) | hydron + NADPH(4-) + Trans-3-cis-7-myristoleoyl-[acyl-carrier protein] => NADP(3-) + Cis-tetradec-7-enoyl-[acyl-carrier protein] (n-C14:1) | cytosol | - | BEMMPKNA_02423 | -
Glycerol-3-phosphate acyltransferase (C14:1) | sn-glycerol 3-phosphate(2-) + Cis-tetradec-7-enoyl-[acyl-carrier protein] (n-C14:1) => 1-tetradec-7-enoyl-sn-glycerol 3-phosphate + Acyl carrier protein | cytosol | - | BEMMPKNA_02605 and BEMMPKNA_04045 | -
1-tetradec-7-enoyl-sn-glycerol 3-phosphate O-acyltransferase (n-C14:1) | 1-tetradec-7-enoyl-sn-glycerol 3-phosphate + Cis-tetradec-7-enoyl-[acyl-carrier protein] (n-C14:1) => Acyl carrier protein + 1,2-ditetradec-7-enoyl-sn-glycerol 3-phosphate | cytosol | - | BEMMPKNA_00710 | -
Acyl-[acyl-carrier-protein] synthetase  (n-C18:0) | Acyl carrier protein + ATP(4-) + octadecanoate => adenosine 5'-monophosphate(2-) + Octadecanoyl-ACP (n-C18:0ACP) + diphosphate(3-) | cytosol | - | BEMMPKNA_02605 and BEMMPKNA_00848 | -
Glycerol-3-phosphate acyltransferase (C18:0) | sn-glycerol 3-phosphate(2-) + Octadecanoyl-ACP (n-C18:0ACP) => 1-stearoyl-sn-glycero-3-phosphate(2-) + Acyl carrier protein | cytosol | - | BEMMPKNA_02605 and BEMMPKNA_04045 | -
1-octadecanoyl-sn-glycerol 3-phosphate O-acyltransferase (n-C18:0) | 1-stearoyl-sn-glycero-3-phosphate(2-) + Octadecanoyl-ACP (n-C18:0ACP) => Acyl carrier protein + 1,2-dioctadecanoyl-sn-glycerol 3-phosphate | cytosol | - | BEMMPKNA_00710 | -
Acyl-[acyl-carrier-protein] synthetase  (n-C12:0) | Acyl carrier protein + ATP(4-) + dodecanoate => adenosine 5'-monophosphate(2-) + Dodecanoyl-ACP (n-C12:0ACP) + diphosphate(3-) | cytosol | - | BEMMPKNA_02605 and BEMMPKNA_00848 | -
1-tetradecanoyl-sn-glycerol 3-phosphate O-acyltransferase (n-C12:0) | 1-lauroyl-sn-glycerol 3-phosphate(2-) + Dodecanoyl-ACP (n-C12:0ACP) => Acyl carrier protein + 1,2-didodecanoyl-sn-glycerol 3-phosphate | cytosol | - | BEMMPKNA_00710 | -
Phosphatidate phosphatase (n-C12:0) | H2O + 1,2-didodecanoyl-sn-glycerol 3-phosphate => 1,2-dilauroyl-sn-glycerol + phosphate | cytosol | - | BEMMPKNA_02434 | -
Diacylglycerol kinase (n-C12:0) | 1,2-dilauroyl-sn-glycerol + ATP(4-) => ADP(3-) + hydron + 1,2-didodecanoyl-sn-glycerol 3-phosphate | cytosol | - | BEMMPKNA_04044 | -
CDP-diacylglycerol synthetase (n-C12:0) | CTP(4-) + hydron + 1,2-didodecanoyl-sn-glycerol 3-phosphate => CDP-1,2-didodecanoylglycerol + diphosphate(3-) | cytosol | - | BEMMPKNA_03528 | -
Phosphatidylglycerol synthase (n-C12:0) | CDP-1,2-didodecanoylglycerol + sn-glycerol 3-phosphate(2-) => cytidine 5'-monophosphate(2-) + hydron + Phosphatidylglycerophosphate (didodecanoyl, n-C12:0) | cytosol | - | BEMMPKNA_01809 | -
Phosphatidylglycerol phosphate phosphatase (n-C14:0) | H2O + Phosphatidylglycerophosphate (didodecanoyl, n-C12:0) => Phosphatidylglycerol (didodecanoyl, n-C12:0) + phosphate | cytosol | - | BEMMPKNA_03294 or BEMMPKNA_02434 | -
Lysophospholipase L2 (acyltransferase, 2-acyl-glycerophosphoglycerol, n-C12:0) | 2-Acyl-sn-glycero-3-phosphoglycerol (n-C12:0) + Phosphatidylglycerol (didodecanoyl, n-C12:0) => Acyl phosphatidylglycerol (n-C12:0) + sn-glycero-3-phosphoglycerol(1-) | cytosol | - | BEMMPKNA_04286 | -
Lysophospholipase L2 (acyltransferase, 2-acyl-glycerophosphoethanolamine, n-C12:0) | 2-Acyl-sn-glycero-3-phosphoethanolamine (n-C12:0) + Phosphatidylglycerol (didodecanoyl, n-C12:0) => Acyl phosphatidylglycerol (n-C12:0) + glycerophosphatidylethanolamine | cytosol | - | BEMMPKNA_04286 | -
FAD reductase | FAD + hydron + NADH(2-) => FADH2(2-) + NAD(1-) | cytosol | - | BEMMPKNA_04254 | -
Fe(III) reduction | FADH2(2-) + 2 iron(3+) => FAD + 2 iron(2+) + 2 hydron | cytosol | - | BEMMPKNA_04254 | -
Sirohydrochlorin ferrochelatase | iron(2+) + Sirohydrochlorin => 3 hydron + siroheme(8-) | cytosol | - | BEMMPKNA_00356 | -
FMN reductase | FMN + hydron + NADPH(4-) => FMNH2(2-) + NADP(3-) | cytosol | - | BEMMPKNA_04254 or BEMMPKNA_02755 or (BEMMPKNA_00921 and BEMMPKNA_00922) | -
FMNH2-dependent monooxygenase | FMNH2(2-) + isethionate + dioxygen => FMN + (Z)-1,2-ethenediol + H2O + hydron + sulfite | cytosol | - | BEMMPKNA_02757 | -
Acid phosphatase (FMN) | FMN + H2O => phosphate + riboflavin | cytosol | - | BEMMPKNA_04300 or BEMMPKNA_03266 or BEMMPKNA_02892 | -
Riboflavin kinase | ATP(4-) + riboflavin => ADP(3-) + FMN + hydron | cytosol | - | BEMMPKNA_03669 | -
FMN reductase | FMN + hydron + NADH(2-) => FMNH2(2-) + NAD(1-) | cytosol | - | BEMMPKNA_02755 or BEMMPKNA_04254 | -
FMNH2-dependent monooxygenase (ethanesulfonate) | ethanesulfonate + FMNH2(2-) + dioxygen => acetaldehyde + FMN + H2O + hydron + sulfite | cytosol | - | BEMMPKNA_02757 | -
5,10-methylenetetrahydrofolate reductase (NADH) | 2 hydron + (6R)-5,10-methylenetetrahydrofolate(2-) + NADH(2-) => 5-Methyltetrahydrofolate + NAD(1-) | cytosol | - | BEMMPKNA_04152 | -
Methionine synthase | 5-Methyltetrahydrofolate + L-homocysteine zwitterion => hydron + L-methionine + (6S)-5,6,7,8-tetrahydrofolate(2-) | cytosol | - | BEMMPKNA_04076 or BEMMPKNA_04282 | -
Beta-ketoacyl-ACP synthase (2) | acetyl-CoA(4-) + hydron + Malonyl-[acyl-carrier protein] => Acetoacetyl-ACP + CO2 + coenzyme A(4-) | cytosol | - | BEMMPKNA_02608 | -
3-oxoacyl-[acyl-carrier-protein] reductase (n-C4:0) | Acetoacetyl-ACP + hydron + NADPH(4-) <=> (3R)-3-Hydroxyacyl-[acyl-carrier protein] + NADP(3-) | cytosol | - | BEMMPKNA_02606 | -
3-hydroxyacyl-[acyl-carrier-protein] dehydratase (n-C4:0) | (3R)-3-Hydroxyacyl-[acyl-carrier protein] => But-2-enoyl-[acyl-carrier protein] + H2O | cytosol | - | BEMMPKNA_02736 or BEMMPKNA_03523 | -
Enoyl-[acyl-carrier-protein] reductase (NADPH) (n-C4:0) | But-2-enoyl-[acyl-carrier protein] + hydron + NADPH(4-) => Butyryl-ACP (n-C4:0ACP) + NADP(3-) | cytosol | - | BEMMPKNA_02423 | -
3-oxoacyl-[acyl-carrier-protein] synthase (n-C6:0) | Butyryl-ACP (n-C4:0ACP) + hydron + Malonyl-[acyl-carrier protein] => 3-Oxohexanoyl-[acyl-carrier protein] + Acyl carrier protein + CO2 | cytosol | - | BEMMPKNA_02604 or BEMMPKNA_01381 | -
3-oxoacyl-[acyl-carrier-protein] reductase (n-C6:0) | 3-Oxohexanoyl-[acyl-carrier protein] + hydron + NADPH(4-) <=> (R)-3-Hydroxyhexanoyl-[acyl-carrier protein] + NADP(3-) | cytosol | - | BEMMPKNA_02606 | -
3-hydroxyacyl-[acyl-carrier-protein] dehydratase (n-C6:0) | (R)-3-Hydroxyhexanoyl-[acyl-carrier protein] => H2O + Trans-Hex-2-enoyl-[acyl-carrier protein] | cytosol | - | BEMMPKNA_02736 or BEMMPKNA_03523 | -
Enoyl-[acyl-carrier-protein] reductase (NADPH) (n-C6:0) | hydron + NADPH(4-) + Trans-Hex-2-enoyl-[acyl-carrier protein] => Hexanoyl-ACP (n-C6:0ACP) + NADP(3-) | cytosol | - | BEMMPKNA_02423 | -
3-oxoacyl-[acyl-carrier-protein] synthase (n-C8:0) | hydron + Hexanoyl-ACP (n-C6:0ACP) + Malonyl-[acyl-carrier protein] => 3-Oxooctanoyl-[acyl-carrier protein] + Acyl carrier protein + CO2 | cytosol | - | BEMMPKNA_01381 or BEMMPKNA_02604 | -
3-oxoacyl-[acyl-carrier-protein] reductase (n-C8:0) | 3-Oxooctanoyl-[acyl-carrier protein] + hydron + NADPH(4-) <=> (R)-3-Hydroxyoctanoyl-[acyl-carrier protein] + NADP(3-) | cytosol | - | BEMMPKNA_02606 | -
3-hydroxyacyl-[acyl-carrier-protein] dehydratase (n-C8:0) | (R)-3-Hydroxyoctanoyl-[acyl-carrier protein] => H2O + Trans-Oct-2-enoyl-[acyl-carrier protein] | cytosol | - | BEMMPKNA_02736 or BEMMPKNA_03523 | -
Enoyl-[acyl-carrier-protein] reductase (NADPH) (n-C8:0) | hydron + NADPH(4-) + Trans-Oct-2-enoyl-[acyl-carrier protein] => NADP(3-) + Octanoyl-ACP (n-C8:0ACP) | cytosol | - | BEMMPKNA_02423 | -
Fatty-acyl-ACP hydrolase | H2O + Octanoyl-ACP (n-C8:0ACP) => Acyl carrier protein + hydron + octanoate | cytosol | - | BEMMPKNA_03308 | -
CDP-diacylglycerol synthetase (n-C16:1) | CTP(4-) + hydron + 1,2-dihexadec-9-enoyl-sn-glycerol 3-phosphate => CDP-1,2-dihexadec-9-enoylglycerol + diphosphate(3-) | cytosol | - | BEMMPKNA_03528 | -
CDP-Diacylglycerol pyrophostatase (n-C16:1) | CDP-1,2-dihexadec-9-enoylglycerol + H2O => cytidine 5'-monophosphate(2-) + 2 hydron + 1,2-dihexadec-9-enoyl-sn-glycerol 3-phosphate | cytosol | - | BEMMPKNA_04175 | -
Phosphatidate phosphatase (n-C16:1) | H2O + 1,2-dihexadec-9-enoyl-sn-glycerol 3-phosphate => 1,2-di-palmitoleoyl-2-sn-glycerol + phosphate | cytosol | - | BEMMPKNA_02434 | -
Diacylglycerol kinase (n-C16:1) | 1,2-di-palmitoleoyl-2-sn-glycerol + ATP(4-) => ADP(3-) + hydron + 1,2-dihexadec-9-enoyl-sn-glycerol 3-phosphate | cytosol | - | BEMMPKNA_04044 | -
Ribonucleoside-diphosphate reductase (ADP) (glutaredoxin) | ADP(3-) + Glutaredoxin (reduced) => dADP(3-) + Glutaredoxin (oxidized) + H2O | cytosol | - | (BEMMPKNA_01013 and BEMMPKNA_01012 and BEMMPKNA_02634) or (BEMMPKNA_01013 and BEMMPKNA_01012 and BEMMPKNA_00104) or (BEMMPKNA_02844 and BEMMPKNA_01013 and BEMMPKNA_01012) or (BEMMPKNA_01013 and BEMMPKNA_01012 and BEMMPKNA_02069) | -
Glutaredoxin reductase | Glutaredoxin (oxidized) + 2 glutathionate(1-) => Glutaredoxin (reduced) + glutathione disulfide(2-) | cytosol | - | BEMMPKNA_02634 or BEMMPKNA_00104 or BEMMPKNA_02069 or BEMMPKNA_02844 | -
Ribonucleoside-diphosphate reductase (CDP) (glutaredoxin) | CDP(3-) + Glutaredoxin (reduced) => dCDP(3-) + Glutaredoxin (oxidized) + H2O | cytosol | - | (BEMMPKNA_02844 and BEMMPKNA_01013 and BEMMPKNA_01012) or (BEMMPKNA_01013 and BEMMPKNA_01012 and BEMMPKNA_00104) or (BEMMPKNA_01013 and BEMMPKNA_01012 and BEMMPKNA_02634) or (BEMMPKNA_01013 and BEMMPKNA_01012 and BEMMPKNA_02069) | -
Ribonucleoside-diphosphate reductase (UDP) (glutaredoxin) | Glutaredoxin (reduced) + UDP(3-) => dUDP(3-) + Glutaredoxin (oxidized) + H2O | cytosol | - | (BEMMPKNA_02844 and BEMMPKNA_01013 and BEMMPKNA_01012) or (BEMMPKNA_01013 and BEMMPKNA_01012 and BEMMPKNA_00104) or (BEMMPKNA_01013 and BEMMPKNA_01012 and BEMMPKNA_02069) or (BEMMPKNA_01013 and BEMMPKNA_01012 and BEMMPKNA_02634) | -
Phosphoadenylyl-sulfate reductase (glutaredoxin) | Glutaredoxin (reduced) + 3'-phosphonato-5'-adenylyl sulfate(4-) => Glutaredoxin (oxidized) + 2 hydron + adenosine 3',5'-bismonophosphate(4-) + sulfite | cytosol | - | (BEMMPKNA_00104 and BEMMPKNA_00923) or (BEMMPKNA_02844 and BEMMPKNA_00923) or (BEMMPKNA_02634 and BEMMPKNA_00923) or (BEMMPKNA_02069 and BEMMPKNA_00923) | -
CDP-diacylglycerol synthetase (n-C18:1) | CTP(4-) + hydron + 1,2-dioctadec-11-enoyl-sn-glycerol 3-phosphate => CDP-1,2-dioctadec-11-enoylglycerol + diphosphate(3-) | cytosol | - | BEMMPKNA_03528 | -
CDP-Diacylglycerol pyrophostatase (n-C18:1) | CDP-1,2-dioctadec-11-enoylglycerol + H2O => cytidine 5'-monophosphate(2-) + 2 hydron + 1,2-dioctadec-11-enoyl-sn-glycerol 3-phosphate | cytosol | - | BEMMPKNA_04175 | -
Phosphatidate phosphatase (n-C18:1) | H2O + 1,2-dioctadec-11-enoyl-sn-glycerol 3-phosphate => 1,2-di-[(11Z)-octadecenoyl]glycerol + phosphate | cytosol | - | BEMMPKNA_02434 | -
Diacylglycerol kinase (n-C18:1) | 1,2-di-[(11Z)-octadecenoyl]glycerol + ATP(4-) => ADP(3-) + hydron + 1,2-dioctadec-11-enoyl-sn-glycerol 3-phosphate | cytosol | - | BEMMPKNA_04044 | -
Enoyl-[acyl-carrier-protein] reductase (NADH) (n-C14:1) | hydron + NADH(2-) + Trans-3-cis-7-myristoleoyl-[acyl-carrier protein] => NAD(1-) + Cis-tetradec-7-enoyl-[acyl-carrier protein] (n-C14:1) | cytosol | - | BEMMPKNA_02423 | -
Fatty-acyl-ACP hydrolase | H2O + Cis-tetradec-7-enoyl-[acyl-carrier protein] (n-C14:1) => Acyl carrier protein + hydron + myristoleate | cytosol | - | BEMMPKNA_03308 | -
Enoyl-[acyl-carrier-protein] reductase (NADPH) (n-C18:1) | hydron + NADPH(4-) + Trans-3-cis-11-vacceoyl-[acyl-carrier protein] => NADP(3-) + Cis-octadec-11-enoyl-[acyl-carrier protein] (n-C18:1) | cytosol | - | BEMMPKNA_02423 | -
3-oxoacyl-[acyl-carrier-protein] reductase (n-C14:0) | 3-Oxotetradecanoyl-[acyl-carrier protein] + hydron + NADPH(4-) <=> (R)-3-Hydroxytetradecanoyl-[acyl-carrier protein] + NADP(3-) | cytosol | - | BEMMPKNA_02606 | -
UDP-3-O-(3-hydroxymyristoyl)glucosamine acyltransferase | (R)-3-Hydroxytetradecanoyl-[acyl-carrier protein] + UDP-3-O-[(3R)-3-hydroxytetradecanoyl]-alpha-D-glucosamine(1-) => Acyl carrier protein + hydron + UDP-2,3-bis(3-hydroxytetradecanoyl)glucosamine | cytosol | - | BEMMPKNA_03524 | -
UDP-sugar hydrolase | H2O + UDP-2,3-bis(3-hydroxytetradecanoyl)glucosamine => 2 hydron + lipid X(2-) + uridine 5'-monophosphate(2-) | cytosol | - | BEMMPKNA_03189 | -
CDP-diacylglycerol synthetase (n-C14:0) | CTP(4-) + hydron + 1,2-dimyrsitoylphosphatidate(2-) => CDP-1,2-ditetradecanoylglycerol + diphosphate(3-) | cytosol | - | BEMMPKNA_03528 | -
Phosphatidylserine syntase (n-C14:0) | CDP-1,2-ditetradecanoylglycerol + L-serine => cytidine 5'-monophosphate(2-) + hydron + Phosphatidylserine (ditetradecanoyl, n-C14:0) | cytosol | - | BEMMPKNA_01112 | -
Phosphatidylserine decarboxylase (n-C14:0) | hydron + Phosphatidylserine (ditetradecanoyl, n-C14:0) => CO2 + Phosphatidylethanolamine (ditetradecanoyl, n-C14:0) | cytosol | - | BEMMPKNA_03915 | -
CDP-diacylglycerol synthetase (n-C18:0) | CTP(4-) + hydron + 1,2-dioctadecanoyl-sn-glycerol 3-phosphate => CDP-1,2-dioctadecanoylglycerol + diphosphate(3-) | cytosol | - | BEMMPKNA_03528 | -
Phosphatidylglycerol synthase (n-C18:0) | CDP-1,2-dioctadecanoylglycerol + sn-glycerol 3-phosphate(2-) => cytidine 5'-monophosphate(2-) + hydron + Phosphatidylglycerophosphate (dioctadecanoyl, n-C18:0) | cytosol | - | BEMMPKNA_01809 | -
Phosphatidylglycerol phosphate phosphatase (n-C18:0) | H2O + Phosphatidylglycerophosphate (dioctadecanoyl, n-C18:0) => Phosphatidylglycerol (dioctadecanoyl, n-C18:0) + phosphate | cytosol | - | BEMMPKNA_03294 or BEMMPKNA_02434 | -
Lysophospholipase L2 (acyltransferase, 2-acyl-glycerophosphoglycerol, n-C18:0) | 2-Acyl-sn-glycero-3-phosphoglycerol (n-C18:0) + Phosphatidylglycerol (dioctadecanoyl, n-C18:0) => Acyl phosphatidylglycerol (n-C18:0) + sn-glycero-3-phosphoglycerol(1-) | cytosol | - | BEMMPKNA_04286 | -
Lysophospholipase L2 (acyltransferase, 2-acyl-glycerophosphoethanolamine, n-C18:0) | 2-octadecanoyl-sn-glycero-3-phosphoethanolamine + Phosphatidylglycerol (dioctadecanoyl, n-C18:0) => Acyl phosphatidylglycerol (n-C18:0) + glycerophosphatidylethanolamine | cytosol | - | BEMMPKNA_04286 | -
CDP-diacylglycerol synthetase (n-C14:1) | CTP(4-) + hydron + 1,2-ditetradec-7-enoyl-sn-glycerol 3-phosphate => CDP-1,2-ditetradec-7-enoylglycerol + diphosphate(3-) | cytosol | - | BEMMPKNA_03528 | -
CDP-Diacylglycerol pyrophostatase (n-C14:1) | CDP-1,2-ditetradec-7-enoylglycerol + H2O => cytidine 5'-monophosphate(2-) + 2 hydron + 1,2-ditetradec-7-enoyl-sn-glycerol 3-phosphate | cytosol | - | BEMMPKNA_04175 | -
Phosphatidate phosphatase (n-C14:1) | H2O + 1,2-ditetradec-7-enoyl-sn-glycerol 3-phosphate => 1,2-di-(7Z-tetradecenoyl)-sn-glycerol + phosphate | cytosol | - | BEMMPKNA_02434 | -
Diacylglycerol kinase (n-C14:1) | 1,2-di-(7Z-tetradecenoyl)-sn-glycerol + ATP(4-) => ADP(3-) + hydron + 1,2-ditetradec-7-enoyl-sn-glycerol 3-phosphate | cytosol | - | BEMMPKNA_04044 | -
Enoyl-[acyl-carrier-protein] reductase (NADH) (n-C18:0) | hydron + NADH(2-) + Trans-octadec-2-enoyl-[acyl-carrier protein] => NAD(1-) + Octadecanoyl-ACP (n-C18:0ACP) | cytosol | - | BEMMPKNA_02423 | -